Arthrobacter_CORRECTED (javiersolerasanchez/TFG_MicrobialCommunity): Exchange and demand reactions
Organism: an organism or community that the file does not name
122 reactions.

Boundary reactions, extracellular_0, both ways: D-Serine; BET; methanesulfonate; Hg2+; Gly-Phe; Gly-Tyr; Gly-Cys; Gly-Leu; L-Histidine; D-Alanine; Putrescine; Glycerol; L-Leucine; BIOT; Sorbitol; D-Ribose; 2-Propanamine; L-Valine; Co2+; Citrate; D-Mannose; N-Acetyl-D-glucosamine; L-Inositol; L-Proline; Ursin; Salicin; 2-keto-3-deoxygluconate; 4-Amino-2-methyl-5-diphosphomethylpyrimidine; Maltose; Cd2+; Aminoethanol; Cys-Gly; Cl-; Uracil; Na+; Pb; ethanesulfonate; MOPS; L-methionine R-oxide; hexanesulfonate; ala-L-Thr-L; Ala-Leu; Ala-His; L-alanylglycine; Gly-Gln; gly-asn-L; ala-L-glu-L; Ala-Gln; gly-pro-L; gly-asp-L; ala-L-asp-L; butanesulfonate; met-L-ala-L; Gly-Met; gly-glu-L; ARSENOBETAINE; Maltohexaose; Zn2+; Glycine; Mn2+; L-Lysine; L-Glutamate; D-Glucose; Heme; PPi; NH3; CO2; H2O; Phosphate; O2; D-Fructose; Glycerol-3-phosphate; Sucrose; Nitrite; Urea; H+; L-Tryptophan; L-Phenylalanine; Ca2+; L-Tyrosine; L-Methionine; L-Serine; Cu2+; Sulfate; Isethionate; Acetone; CO; TRHL; D-Mannitol; XAN; Cytosine; Thiamin; Myristic acid; L-Isoleucine; L-Cysteate; Thyminose; Folate; Amylotriose; Fe2+; fe3; HYXN; L-Arabinose; Taurine; Ferrichrome; Nitrate; LACT; K+; GLUM; Spermidine; Mg; 5'-Deoxyadenosine; Ni2+; Dulcose; Ethylamine; Allantoin; ocdca; L-Methionine S-oxide; Sulfoacetate; Atrazine; D-Methionine.
Boundary reactions, cytosol_0, both ways: Biomass; glycogen(n-1).